One subsystem of 1313.39228 (emmamglass/Bacterial_Pathogens_GENRE_Database), a genome-scale metabolic model of an organism or community that the file does not name: 13 reactions and 20 genes.
The model file names no subsystems; reactions are grouped by the subsystem or pathway that their identifiers have in BiGG, VMH, KEGG or MetaCyc, so a group may be only a fragment of its pathway.
Identifiers like ble:BleG1_4014 are KEGG genes, often of other species, which seem to stand in for this genome's matching genes.

reaction | equation | compartment | EC | gene rule | PMID
R09800 | Ectoine + H2O <=> (2S)-2-acetamido-4-aminobutanoate | cytosol | 3.5.4.44 | ble:BleG1_4014 or palg:HFP57_02005 | -
Aspartate Kinase | L-Aspartate + ATP <=> ADP + 4-Phospho-L-aspartate | cytosol | 2.7.2.4 | snx:SPNOXC04010 | -
Aspartate-Semialdehyde Dehydrogenase | 4-Phospho-L-aspartate + NADPH + H+ <=> L-Aspartate4-semialdehyde + NADP + Phosphate | cytosol | 1.2.1.11 | kci:CKCE_0405 or std:SPPN_05085 | -
Homoserine Dehydrogenase | NAD + L-Homoserine <=> NADH + H+ + L-Aspartate4-semialdehyde | cytosol | 1.1.1.3 | snb:SP670_0935 | -
Homoserine Dehydrogenase | NADP + L-Homoserine <=> NADPH + H+ + L-Aspartate4-semialdehyde | cytosol | 1.1.1.3 | snb:SP670_0935 | -
dihydrolipoylprotein:NAD+ oxidoreductase | Dihydrolipolprotein + NAD <=> Lipoylprotein + NADH + H+ | cytosol | 1.8.1.4 | spp:SPP_1204 | -
ATP:L-homoserine O-phosphotransferase | L-Homoserine + ATP => O-Phospho-L-homoserine + ADP + H+ | cytosol | 2.7.1.39 | spn:SP_1360 or snu:SPNA45_00843 | -
O-Phospho-L-homoserine phospho-lyase (adding water) | H2O + O-Phospho-L-homoserine => Phosphate + L-Threonine | cytosol | 4.2.3.1, 4.2.99.2 | spd:SPD_1877 | -
L-serine dehydratase | L-Threonine => NH3 + 2-Oxobutyrate | cytosol | 4.3.1.19 | spn:SP_0450 | -
L-O-Phosphoserine phosphohydrolase | phosphoserine + H2O => Phosphate + L-Serine | cytosol | 3.1.3.3 | snp:SPAP_1068 or obj:EIO64_02585 or ddl:Desdi_2064 | -
L-Serine Ammonia-Lyase | L-Serine => NH3 + Pyruvate | cytosol | 4.2.1.13, 4.3.1.17, 4.3.1.19 | spn:SP_0106 or spn:SP_0450 or spv:SPH_0205 | -
5,10-Methylenetetrahydrofolate:glycine hydroxymethyltransferase | L-Serine + Tetrahydrofolate <=> H2O + Glycine + 5-10-Methylenetetrahydrofolate | cytosol | 2.1.2.1 | snu:SPNA45_01319 or fnc:HMPREF0946_01282 | -
Tryptophan Synthase | L-Serine + Indoleglycerol phosphate <=> H2O + L-Tryptophan + Glyceraldehyde3-phosphate | cytosol | 4.2.1.20 | snv:SPNINV200_16380 or spw:SPCG_1796 | -

Genes: ble:BleG1_4014, palg:HFP57_02005, kci:CKCE_0405, std:SPPN_05085, snx:SPNOXC04010, spn:SP_0106, spn:SP_0450, spv:SPH_0205, spp:SPP_1204, spn:SP_1360, snu:SPNA45_00843, snp:SPAP_1068, obj:EIO64_02585, ddl:Desdi_2064, snu:SPNA45_01319, fnc:HMPREF0946_01282, snv:SPNINV200_16380, spw:SPCG_1796, spd:SPD_1877, snb:SP670_0935

Subsystem: Glycine, serine and threonine metabolism